ModelinRefCondition_sqdg182_9_12_c (bgoli/cbmpy-dev): Cell Envelope Biosynthesis
Organism: an organism or community that the file does not name
70 reactions.
The model file names no subsystems; reactions are grouped by the subsystem or pathway that their identifiers have in BiGG, VMH, KEGG or MetaCyc, so a group may be only a fragment of its pathway.

reaction | equation | compartment | EC | gene rule | PMID
glutamine-fructose-6-phosphate transaminase | L-Glutamine + D-Fructose 6-phosphate => L-Glutamate + D-Glucosamine 6-phosphate | cytosol | 2.6.1.16 | - | -
phosphoglucosamine mutase | D-Glucosamine 1-phosphate <=> D-Glucosamine 6-phosphate | cytosol | 5.4.2.10 | - | -
glutamate racemase | D-Glutamate <=> L-Glutamate | cytosol | 5.1.1.3 | - | -
3-oxoacyl-[acyl-carrier-protein] reductase (n-C4_0) | H+ + NADPH + Acetoacetyl-ACP <=> (3R)-3-Hydroxyacyl-[acyl-carrier protein] + NADP+ | cytosol | 1.1.1.100 | - | -
3-hydroxyacyl-[acyl-carrier-protein] dehydratase (n-C4_0) | (3R)-3-Hydroxyacyl-[acyl-carrier protein] => H2O + But-2-enoyl-[acyl-carrier protein] | cytosol | 4.2.1.58 | - | -
enoyl-[acyl-carrier-protein] reductase (NADPH) (n-C4_0) | H+ + But-2-enoyl-[acyl-carrier protein] + NADPH => NADP+ + Butyryl-ACP (n-C4_0ACP) | cytosol | 2.3.1.86 | - | -
3-oxoacyl-[acyl-carrier-protein] synthase (n-C6_0) | H+ + Malonyl-[acyl-carrier protein] + Butyryl-ACP (n-C4_0ACP) => CO2 + 3-Oxohexanoyl-[acyl-carrier protein] + acyl carrier protein | cytosol | 2.3.1.86 | - | -
3-oxoacyl-[acyl-carrier-protein] reductase (n-C6_0) | H+ + NADPH + 3-Oxohexanoyl-[acyl-carrier protein] <=> (R)-3-Hydroxyhexanoyl-[acyl-carrier protein] + NADP+ | cytosol | 1.1.1.100, 2.3.1.-, 2.3.1.85 | - | -
3-hydroxyacyl-[acyl-carrier-protein] dehydratase (n-C6_0) | (R)-3-Hydroxyhexanoyl-[acyl-carrier protein] => H2O + trans-Hex-2-enoyl-[acyl-carrier protein] | cytosol | 2.3.1.-, 2.3.1.85, 2.3.1.86 | - | -
enoyl-[acyl-carrier-protein] reductase (NADPH) (n-C6_0) | H+ + trans-Hex-2-enoyl-[acyl-carrier protein] + NADPH => NADP+ + Hexanoyl-ACP (n-C6_0ACP) | cytosol | 2.3.1.86 | - | -
3-oxoacyl-[acyl-carrier-protein] synthase (n-C8_0) | H+ + Malonyl-[acyl-carrier protein] + Hexanoyl-ACP (n-C6_0ACP) => CO2 + 3-Oxooctanoyl-[acyl-carrier protein] + acyl carrier protein | cytosol | 2.3.1.86 | - | -
3-oxoacyl-[acyl-carrier-protein] reductase (n-C8_0) | H+ + NADPH + 3-Oxooctanoyl-[acyl-carrier protein] <=> (R)-3-Hydroxyoctanoyl-[acyl-carrier protein] + NADP+ | cytosol | 1.1.1.100, 2.3.1.-, 2.3.1.85 | - | -
3-hydroxyacyl-[acyl-carrier-protein] dehydratase (n-C8_0) | (R)-3-Hydroxyoctanoyl-[acyl-carrier protein] => H2O + trans-Oct-2-enoyl-[acyl-carrier protein] | cytosol | 2.3.1.-, 2.3.1.85, 2.3.1.86 | - | -
enoyl-[acyl-carrier-protein] reductase (NADPH) (n-C8_0) | H+ + trans-Oct-2-enoyl-[acyl-carrier protein] + NADPH => NADP+ + Octanoyl-ACP (n-C8_0ACP) | cytosol | 2.3.1.86 | - | -
3-oxoacyl-[acyl-carrier-protein] synthase (n-C10_0) | H+ + Malonyl-[acyl-carrier protein] + Octanoyl-ACP (n-C8_0ACP) => CO2 + 3-Oxodecanoyl-[acyl-carrier protein] + acyl carrier protein | cytosol | 2.3.1.86 | - | -
3-oxoacyl-[acyl-carrier-protein] reductase (n-C10_0) | H+ + 3-Oxodecanoyl-[acyl-carrier protein] + NADPH <=> (R)-3-Hydroxydecanoyl-[acyl-carrier protein] + NADP+ | cytosol | 1.1.1.100, 2.3.1.-, 2.3.1.85 | - | -
3-hydroxyacyl-[acyl-carrier-protein] dehydratase (n-C10_0) | (R)-3-Hydroxydecanoyl-[acyl-carrier protein] => H2O + trans-Dec-2-enoyl-[acyl-carrier protein] | cytosol | 2.3.1.-, 2.3.1.85, 2.3.1.86 | - | -
enoyl-[acyl-carrier-protein] reductase (NADPH) (n-C10_0) | H+ + trans-Dec-2-enoyl-[acyl-carrier protein] + NADPH => NADP+ + Decanoyl-ACP (n-C10_0ACP) | cytosol | 2.3.1.86 | - | -
3-oxoacyl-[acyl-carrier-protein] synthase (n-C12_0) | H+ + Malonyl-[acyl-carrier protein] + Decanoyl-ACP (n-C10_0ACP) => CO2 + 3-Oxododecanoyl-[acyl-carrier protein] + acyl carrier protein | cytosol | 2.3.1.86 | - | -
3-oxoacyl-[acyl-carrier-protein] reductase (n-C12_0) | H+ + NADPH + 3-Oxododecanoyl-[acyl-carrier protein] <=> (R)-3-Hydroxydodecanoyl-[acyl-carrier protein] + NADP+ | cytosol | 1.1.1.100, 2.3.1.-, 2.3.1.85 | - | -
3-hydroxyacyl-[acyl-carrier-protein] dehydratase (n-C12_0) | (R)-3-Hydroxydodecanoyl-[acyl-carrier protein] => H2O + trans-Dodec-2-enoyl-[acyl-carrier protein] | cytosol | 2.3.1.-, 2.3.1.85, 2.3.1.86 | - | -
enoyl-[acyl-carrier-protein] reductase (NADPH) (n-C12_0) | H+ + trans-Dodec-2-enoyl-[acyl-carrier protein] + NADPH => NADP+ + Dodecanoyl-ACP (n-C12_0ACP) | cytosol | 2.3.1.86 | - | -
3-oxoacyl-[acyl-carrier-protein] synthase (n-C14_0) | H+ + Malonyl-[acyl-carrier protein] + Dodecanoyl-ACP (n-C12_0ACP) => CO2 + 3-Oxotetradecanoyl-[acyl-carrier protein] + acyl carrier protein | cytosol | 2.3.1.86 | - | -
3-oxoacyl-[acyl-carrier-protein] reductase (n-C14_0) | H+ + NADPH + 3-Oxotetradecanoyl-[acyl-carrier protein] => (R)-3-Hydroxytetradecanoyl-[acyl-carrier protein] + NADP+ | cytosol | 1.1.1.100, 2.3.1.-, 2.3.1.85 | - | -
3-hydroxyacyl-[acyl-carrier-protein] dehydratase (n-C14_0) | (R)-3-Hydroxytetradecanoyl-[acyl-carrier protein] => H2O + trans-Tetradec-2-enoyl-[acyl-carrier protein] | cytosol | 2.3.1.-, 2.3.1.85, 2.3.1.86 | - | -
enoyl-[acyl-carrier-protein] reductase (NADPH) (n-C14_0) | H+ + trans-Tetradec-2-enoyl-[acyl-carrier protein] + NADPH => NADP+ + Myristoyl-ACP (n-C14_0ACP) | cytosol | 2.3.1.86 | - | -
3-oxoacyl-[acyl-carrier-protein] synthase (n-C16_0) | H+ + Malonyl-[acyl-carrier protein] + Myristoyl-ACP (n-C14_0ACP) => CO2 + 3-Oxohexadecanoyl-[acyl-carrier protein] + acyl carrier protein | cytosol | 2.3.1.86 | - | -
3-oxoacyl-[acyl-carrier-protein] reductase (n-C16_0) | H+ + NADPH + 3-Oxohexadecanoyl-[acyl-carrier protein] <=> R-3-hydroxypalmitoyl-[acyl-carrier protein] + NADP+ | cytosol | 1.1.1.100, 2.3.1.-, 2.3.1.85 | - | -
3-hydroxyacyl-[acyl-carrier-protein] dehydratase (n-C16_0) | R-3-hydroxypalmitoyl-[acyl-carrier protein] => H2O + trans-Hexadec-2-enoyl-[acyl-carrier protein] | cytosol | 2.3.1.-, 2.3.1.85, 2.3.1.86 | - | -
enoyl-[acyl-carrier-protein] reductase (NADPH) (n-C16_0) | H+ + trans-Hexadec-2-enoyl-[acyl-carrier protein] + NADPH => NADP+ + Palmitoyl-ACP (n-C16_0ACP) | cytosol | 1.3.1.10 | - | -
3-oxoacyl-[acyl-carrier-protein] synthase (n-C18_0) | H+ + Malonyl-[acyl-carrier protein] + Palmitoyl-ACP (n-C16_0ACP) => CO2 + 3-Oxooctadecanoyl-[acyl-carrier protein] + acyl carrier protein | cytosol | 2.3.1.41 | - | -
3-oxoacyl-[acyl-carrier-protein] reductase (n-C18_0) | H+ + NADPH + 3-Oxooctadecanoyl-[acyl-carrier protein] => (R)-3-Hydroxyoctadecanoyl-[acyl-carrier protein] + NADP+ | cytosol | 1.1.1.100 | - | -
3-hydroxyacyl-[acyl-carrier-protein] dehydratase (n-C18_0) | (R)-3-Hydroxyoctadecanoyl-[acyl-carrier protein] => H2O + trans-octadec-2-enoyl-[acyl-carrier protein] | cytosol | 2.3.1.-, 4.2.1.-, 4.2.1.61 | - | -
enoyl-[acyl-carrier-protein] reductase (NADPH) (n-C18_0) | H+ + trans-octadec-2-enoyl-[acyl-carrier protein] + NADPH => NADP+ + Octadecanoyl-ACP (n-C18_0ACP) | cytosol | 1.3.1.10 | - | -
trans-2-decenoyl-ACP isomerase | trans-Dec-2-enoyl-[acyl-carrier protein] <=> cis-dec-3-enoyl-[acyl-carrier protein] (n-C10_1) | cytosol | - | - | -
3-oxoacyl-[acyl-carrier-protein] synthase (n-C12_1) | H+ + Malonyl-[acyl-carrier protein] + cis-dec-3-enoyl-[acyl-carrier protein] (n-C10_1) => CO2 + 3-oxo-cis-dodec-5-enoyl-[acyl-carrier protein] + acyl carrier protein | cytosol | 2.3.1.41 | - | -
3-oxoacyl-[acyl-carrier-protein] reductase (n-C12_1) | H+ + NADPH + 3-oxo-cis-dodec-5-enoyl-[acyl-carrier protein] => (R)-3-hydroxy-cis-dodec-5-enoyl-[acyl-carrier protein] + NADP+ | cytosol | 1.1.1.100 | - | -
3-hydroxyacyl-[acyl-carrier-protein] dehydratase (n-C12_1) | (R)-3-hydroxy-cis-dodec-5-enoyl-[acyl-carrier protein] => H2O + trans-3-cis-5-dodecenoyl-[acyl-carrier protein] | cytosol | 4.2.1.61 | - | -
enoyl-[acyl-carrier-protein] reductase (NADPH) (n-C12_1) | H+ + trans-3-cis-5-dodecenoyl-[acyl-carrier protein] + NADPH => NADP+ + cis-dodec-5-enoyl-[acyl-carrier protein] (n-C12_1) | cytosol | 1.3.1.10 | - | -
3-oxoacyl-[acyl-carrier-protein] synthase (n-C14_1) | H+ + Malonyl-[acyl-carrier protein] + cis-dodec-5-enoyl-[acyl-carrier protein] (n-C12_1) => CO2 + 3-oxo-cis-myristol-7-eoyl-[acyl-carrier protein] + acyl carrier protein | cytosol | 2.3.1.41 | - | -
3-oxoacyl-[acyl-carrier-protein] reductase (n-C14_1) | H+ + NADPH + 3-oxo-cis-myristol-7-eoyl-[acyl-carrier protein] => (R)-3-hydroxy-cis-myristol-7-eoyl-[acyl-carrier protein] + NADP+ | cytosol | 1.1.1.100 | - | -
3-hydroxyacyl-[acyl-carrier-protein] dehydratase (n-C14_1) | (R)-3-hydroxy-cis-myristol-7-eoyl-[acyl-carrier protein] => H2O + trans-3-cis-7-myristoleoyl-[acyl-carrier protein] | cytosol | 4.2.1.61 | - | -
enoyl-[acyl-carrier-protein] reductase (NADPH) (n-C14_1) | H+ + trans-3-cis-7-myristoleoyl-[acyl-carrier protein] + NADPH => NADP+ + cis-tetradec-7-enoyl-[acyl-carrier protein] (n-C14_1) | cytosol | 1.3.1.10 | - | -
3-oxoacyl-[acyl-carrier-protein] synthase (n-C16_1) | H+ + Malonyl-[acyl-carrier protein] + cis-tetradec-7-enoyl-[acyl-carrier protein] (n-C14_1) => CO2 + 3-oxo-cis-palm-9-eoyl-[acyl-carrier protein] + acyl carrier protein | cytosol | 2.3.1.41 | - | -
3-oxoacyl-[acyl-carrier-protein] reductase (n-C16_1) | H+ + NADPH + 3-oxo-cis-palm-9-eoyl-[acyl-carrier protein] => (R)-3-hydroxy-cis-palm-9-eoyl-[acyl-carrier protein] + NADP+ | cytosol | 1.1.1.100 | - | -
3-hydroxyacyl-[acyl-carrier-protein] dehydratase (n-C16_1) | (R)-3-hydroxy-cis-palm-9-eoyl-[acyl-carrier protein] => H2O + trans-3-cis-9-palmitoleoyl-[acyl-carrier protein] | cytosol | 4.2.1.61 | - | -
enoyl-[acyl-carrier-protein] reductase (NADPH) (n-C16_1) | H+ + trans-3-cis-9-palmitoleoyl-[acyl-carrier protein] + NADPH => NADP+ + cis-hexadec-9-enoyl-[acyl-carrier protein] (n-C16_1) | cytosol | 1.3.1.10 | - | -
3-oxoacyl-[acyl-carrier-protein] synthase (n-C18_1) | H+ + Malonyl-[acyl-carrier protein] + cis-hexadec-9-enoyl-[acyl-carrier protein] (n-C16_1) => CO2 + 3-oxo-cis-vacc-11-enoyl-[acyl-carrier protein] + acyl carrier protein | cytosol | 2.3.1.179 | - | -
3-oxoacyl-[acyl-carrier-protein] reductase (n-C18_1) | H+ + NADPH + 3-oxo-cis-vacc-11-enoyl-[acyl-carrier protein] => (R)-3-hydroxy-cis-vacc-11-enoyl-[acyl-carrier protein] + NADP+ | cytosol | 1.1.1.100 | - | -
3-hydroxyacyl-[acyl-carrier-protein] dehydratase (n-C18_1) | (R)-3-hydroxy-cis-vacc-11-enoyl-[acyl-carrier protein] => H2O + trans-3-cis-11-vacceoyl-[acyl-carrier protein] | cytosol | 4.2.1.61 | - | -
enoyl-[acyl-carrier-protein] reductase (NADPH) (n-C18_1) | H+ + trans-3-cis-11-vacceoyl-[acyl-carrier protein] + NADPH => NADP+ + cis-octadec-11-enoyl-[acyl-carrier protein] (n-C18_1) | cytosol | 1.3.1.10 | - | -
D-alanine-D-alanine ligase (reversible) | ATP + 2 D-Alanine <=> ADP + H+ + Phosphate + D-Alanyl-D-alanine | cytosol | 6.3.2.4 | - | -
UDP-N-acetylmuramoyl-L-alanyl-D-glutamyl-meso-2,6-diaminopimeloyl-D-alanyl-D-alanine synthetase | ATP + D-Alanyl-D-alanine + UDP-N-acetylmuramoyl-L-alanyl-D-gamma-glutamyl-meso-2,6-diaminopimelate => ADP + H+ + Phosphate + UDP-N-acetylmuramoyl-L-alanyl-D-glutamyl-meso-2,6-diaminopimeloyl-D-alanyl-D-alanine | cytosol | 6.3.2.10 | - | -
phospho-N-acetylmuramoyl-pentapeptide-transferase (meso-2,6-diaminopimelate) | Undecaprenyl phosphate + UDP-N-acetylmuramoyl-L-alanyl-D-glutamyl-meso-2,6-diaminopimeloyl-D-alanyl-D-alanine => UMP + Undecaprenyl-diphospho-N-acetylmuramoyl-L-alanyl-D-glutamyl-meso-2,6-diaminopimeloyl-D-alanyl-D-alanine | cytosol | 2.7.8.13 | - | -
UDP-N-acetylglucosamine-N-acetylmuramyl-(pentapeptide)pyrophosphoryl-undecaprenol N-acetylglucosamine transferase | Undecaprenyl-diphospho-N-acetylmuramoyl-L-alanyl-D-glutamyl-meso-2,6-diaminopimeloyl-D-alanyl-D-alanine + UDP-N-acetyl-D-glucosamine => H+ + UDP + Undecaprenyl-diphospho-N-acetylmuramoyl-(N-acetylglucosamine)-L-ala-D-glu-meso-2,6-diaminopimeloyl-D-ala-D-ala | cytosol | 2.4.1.227 | - | -
mannose-1-phosphate guanylyltransferase(GDP) | H+ + GDP + D-Mannose 1-phosphate => Phosphate + GDP-D-mannose | cytosol | 2.7.7.22 | - | -
GDP-D-mannose dehydratase | GDP-D-mannose => H2O + GDP-4-dehydro-6-deoxy-D-mannose | cytosol | 4.2.1.47 | - | -
undecaprenyl-diphosphatase | H2O + Undecaprenyl diphosphate => H+ + Phosphate + Undecaprenyl phosphate | cytosol | - | - | -
glucose-1-phosphate thymidylyltransferase | H+ + dTTP + D-Glucose 1-phosphate => Diphosphate + dTDPglucose | cytosol | 2.7.7.24 | - | -
dTDPglucose 4,6-dehydratase | dTDPglucose => H2O + dTDP-4-dehydro-6-deoxy-D-glucose | cytosol | 4.2.1.46 | - | -
dTDP-4-dehydrorhamnose 3,5-epimerase | dTDP-4-dehydro-6-deoxy-D-glucose => dTDP-4-dehydro-6-deoxy-L-mannose | cytosol | 5.1.3.13 | - | -
dTDP-4-dehydrorhamnose reductase | H+ + NADPH + dTDP-4-dehydro-6-deoxy-L-mannose => NADP+ + dTDP-L-rhamnose | cytosol | 1.1.1.133 | - | -
myo-inositol 1-phosphatase | H2O + 1D-myo-Inositol 1-phosphate => Phosphate + myo-Inositol | cytosol | 3.1.3.25 | - | -
glucosamine-1-phosphate N-acetyltransferase | Acetyl-CoA + D-Glucosamine 1-phosphate => H+ + CoA + N-Acetyl-D-glucosamine 1-phosphate | cytosol | 2.3.1.157, 2.3.1.4 | - | -
UDP-N-acetylglucosamine diphosphorylase | H+ + UTP + N-Acetyl-D-glucosamine 1-phosphate => Diphosphate + UDP-N-acetyl-D-glucosamine | cytosol | 2.7.7.23 | - | -
UDP-N-acetylglucosamine 1-carboxyvinyltransferase | Phosphoenolpyruvate + UDP-N-acetyl-D-glucosamine => Phosphate + UDP-N-acetyl-3-O-(1-carboxyvinyl)-D-glucosamine | cytosol | 2.5.1.7 | - | -
UDP-N-acetylenolpyruvoylglucosamine reductase | H+ + NADPH + UDP-N-acetyl-3-O-(1-carboxyvinyl)-D-glucosamine => NADP+ + UDP-N-acetylmuramate | cytosol | 1.3.1.98 | - | -
UDP-N-acetylmuramoyl-L-alanine synthetase | ATP + L-Alanine + UDP-N-acetylmuramate => ADP + H+ + Phosphate + UDP-N-acetylmuramoyl-L-alanine | cytosol | 6.3.2.8 | - | -
UDP-N-acetylmuramoyl-L-alanyl-D-glutamate synthetase | ATP + D-Glutamate + UDP-N-acetylmuramoyl-L-alanine => ADP + H+ + Phosphate + UDP-N-acetylmuramoyl-L-alanyl-D-glutamate | cytosol | 6.3.2.9 | - | -
UDP-N-acetylmuramoyl-L-alanyl-D-glutamyl-meso-2,6-diaminopimelate synthetase | ATP + meso-2,6-Diaminoheptanedioate + UDP-N-acetylmuramoyl-L-alanyl-D-glutamate => ADP + H+ + Phosphate + UDP-N-acetylmuramoyl-L-alanyl-D-gamma-glutamyl-meso-2,6-diaminopimelate | cytosol | 6.3.2.13 | - | -